A KEGG organism pathway
Organism: Klebsiella pneumoniae subsp. pneumoniae 1084 (serotype K1) (Prokaryotes > Bacteria > Enterobacteria > Klebsiella)
Genes are placed on KEGG's reference pathway by orthology. The organism may not use every step.

[Genes]
  A79E_4823: DNA-directed RNA polymerase beta subunit [K03043; EC 2.7.7.6]
  A79E_4822: DNA-directed RNA polymerase beta' subunit [K03046; EC 2.7.7.6]
  A79E_0416: DNA-directed RNA polymerase alpha subunit [K03040; EC 2.7.7.6]
  A79E_0116: DNA-directed RNA polymerase omega subunit [K03060; EC 2.7.7.6]

Name of this pathway: RNA polymerase - Klebsiella pneumoniae subsp. pneumoniae 1084 (serotype K1)
KEGG pathway kpp03020
Class: Genetic Information Processing > Transcription
